Lipopolysaccharide biosynthesis in Klebsiella sp MS 92 3
Subsystem of AGORA2 Klebsiella sp MS 92 3, a genome-scale metabolic model of Klebsiella sp MS 92 3, version 2.01. It holds 30 reactions and 19 genes.
Reactions are grouped by the subsystem they have in other AGORA2 strains.

1. 3-deoxy-D-manno-octulosonic-acid 8-phosphate synthease, reversible, EC 2.5.1.55
   D-Arabinose 5-phosphate + H2O + Phosphoenolpyruvate <-> 3-Deoxy-D-manno-octulosonate 8-phosphate + phosphate  (cytoplasm)
   Genes: HMPREF9538_RS08100

2. 3-deoxy-manno-octulosonate-8-phosphatase, EC 3.1.3.45
   H2O + 3-Deoxy-D-manno-octulosonate 8-phosphate -> 3-Deoxy-D-manno-2-octulosonate + phosphate  (cytoplasm)
   Genes: HMPREF9538_RS24425

3. 3-deoxy-manno-octulosonate cytidylyltransferase, EC 2.7.7.38
   CTP + 3-Deoxy-D-manno-2-octulosonate -> CMP-3-deoxy-D-manno-octulosonate + Diphosphate  (cytoplasm)
   Genes: HMPREF9538_RS02715

4. 3-deoxy-D-manno-octulosonic acid transferase, EC 2.4.99.13
   CMP-3-deoxy-D-manno-octulosonate + KDO-lipid IV(A) <-> CMP + H+ + KDO(2)-lipid IV(A)  (cytoplasm)

5. Endotoxin Synthesis (lauroyl transferase), EC 2.3.1.-
   Dodecanoyl-ACP (n-C12:0ACP) + KDO(2)-lipid IV(A) -> acyl carrier protein + KDO(2)-lipid IV(A) with laurate  (cytoplasm)
   Genes: HMPREF9538_RS09565 or HMPREF9538_RS19785 or HMPREF9538_RS00440 or HMPREF9538_RS18890

6. Endotoxin Synthesis (myristoyl transferase), EC 2.3.1.-
   KDO(2)-lipid IV(A) with laurate + Myristoyl-ACP (n-C14:0ACP) -> acyl carrier protein + KDO(2)-lipid (A)  (cytoplasm)

7. heptosyltransferase I (LPS core synthesis), EC 2.4.1.-
   ADP-L-glycero-D-manno-heptose + KDO(2)-lipid (A) -> ADP + H+ + heptosyl-kdo2-lipidA  (cytoplasm)
   Genes: HMPREF9538_RS25635

8. heptosyltransferase II (LPS core synthesis), EC 2.4.1.-
   ADP-L-glycero-D-manno-heptose + heptosyl-kdo2-lipidA -> ADP + H+ + heptosyl-heptosyl-kdo2-lipidA  (cytoplasm)
   Genes: HMPREF9538_RS25640

9. LPS heptose kinase I (LPS core synthesis), EC 2.7.1.166
   ATP + heptosyl-heptosyl-kdo2-lipidA -> ADP + H+ + phospho-heptosyl-heptosyl-kdo2-lipidA  (cytoplasm)

10. heptosyltransferase III (LPS core synthesis), EC 2.4.1.-
   ADP-L-glycero-D-manno-heptose + phospho-heptosyl-heptosyl-kdo2-lipidA -> ADP + H+ + heptosyl-phospho-heptosyl-heptosyl-kdo2-lipidA  (cytoplasm)
   Genes: HMPREF9538_RS25610

11. LPS heptose kinase II (LPS core synthesis), EC 2.7.1.167
   ATP + heptosyl-phospho-heptosyl-heptosyl-kdo2-lipidA -> ADP + H+ + phospho-heptosyl-phospho-heptosyl-heptosyl-kdo2-lipidA  (cytoplasm)

12. 3-deoxy-D-manno-octulosonic acid transferase III (LPS core biosynthesis), EC 2.4.99.12
   CMP-3-deoxy-D-manno-octulosonate + phospho-heptosyl-phospho-heptosyl-heptosyl-kdo2-lipidA -> CMP + H+ + kdo-phospho-heptosyl-phospho-heptosyl-heptosyl-kdo2-lipidA  (cytoplasm)
   Genes: HMPREF9538_RS25630

13. rhamnosyltransferase I (LPS core biosynthesis), EC 2.4.1.-
   dTDP-L-rhamnose + kdo-phospho-heptosyl-phospho-heptosyl-heptosyl-kdo2-lipidA -> dTDP + H+ + inner core oligosaccharide lipid A (E coli)  (cytoplasm)

14. glucosyltransferase I (LPS core synthesis), EC 2.4.1.-
   inner core oligosaccharide lipid A (E coli) + UDPglucose -> glucosyl-inner core oligosaccharide lipid A + H+ + UDP  (cytoplasm)
   Genes: HMPREF9538_RS25605

15. galactosyltransferase I (LPS core synthesis), EC 2.4.1.-
   glucosyl-inner core oligosaccharide lipid A + UDPglucose -> galactosyl-glucosyl-inner core oligosaccharide lipid A + H+ + UDP  (cytoplasm)

16. glucosyltransferase II (LPS core synthesis), EC 2.4.1.-
   galactosyl-glucosyl-inner core oligosaccharide lipid A + UDPglucose -> glucosyl-galactosyl-glucosyl-inner core oligosaccharide lipid A + H+ + UDP  (cytoplasm)

17. glucosyltransferase III (LPS core synthesis), EC 2.4.1.-
   glucosyl-galactosyl-glucosyl-inner core oligosaccharide lipid A + UDPglucose -> glucosyl-glucosyl-galactosyl-glucosyl-inner core oligosaccharide lipid A + H+ + UDP  (cytoplasm)

18. heptosyltransferase IV (LPS core synthesis), EC 2.4.1.56
   ADP-L-glycero-D-manno-heptose + glucosyl-glucosyl-galactosyl-glucosyl-inner core oligosaccharide lipid A -> ADP + core oligosaccharide lipid A + H+  (cytoplasm)

19. 3-deoxy-D-manno-octulosonic acid transferase, EC 2.4.99.12
   CMP-3-deoxy-D-manno-octulosonate + 2,3,23-Tetrakis(beta-hydroxymyristoyl)-D-glucosaminyl-1,6-beta-D-glucosamine 1,4-bisphosphate -> CMP + H+ + KDO-lipid IV(A)  (cytoplasm)

20. sedoheptulose 7-phosphate isomerase (reversible), EC 5.3.1.-
   Sedoheptulose 7-phosphate <-> D-Glycero-D-manno-heptose 7-phosphate  (cytoplasm)

21. D-glycero-D-manno-heptose 7-phosphate kinase, EC 2.7.1.167, 2.7.7.70
   ATP + D-Glycero-D-manno-heptose 7-phosphate -> ADP + D-Glycero-D-manno-heptose 1,7-bisphosphate + H+  (cytoplasm)

22. D-glycero-D-manno-heptose 1,7-bisphosphate phosphatase, EC 3.1.3.82, 3.1.3.83
   D-Glycero-D-manno-heptose 1,7-bisphosphate + H2O -> D-Glycero-D-manno-heptose 1-phosphate + phosphate  (cytoplasm)
   Genes: HMPREF9538_RS25980

23. D-glycero-D-manno-hepose 1-phosphate adenyltransferase, EC 2.7.1.167, 2.7.7.70
   ATP + D-Glycero-D-manno-heptose 1-phosphate + H+ -> ADP-D-glycero-D-manno-heptose + Diphosphate  (cytoplasm)

24. ADP-D-glycero-D-manno-heptose epimerase, EC 5.1.3.20
   ADP-D-glycero-D-manno-heptose -> ADP-L-glycero-D-manno-heptose  (cytoplasm)
   Genes: HMPREF9538_RS25645

25. dTDP-4-dehydrorhamnose reductase, reversible, EC 1.1.1.133
   dTDP-4-dehydro-6-deoxy-L-mannose(2-) + H+ + NADPH <-> dTDP-L-rhamnose + NADP+  (cytoplasm)

26. UDP-3-O-acetylglucosamine deacetylase, EC 3.5.1.108
   H2O + UDP-3-O-(3-hydroxytetradecanoyl)-N-acetylglucosamine -> Acetate + UDP-3-O-(3-hydroxytetradecanoyl)-D-glucosamine  (cytoplasm)
   Genes: HMPREF9538_RS05510

27. UDP-3-O-(3-hydroxymyristoyl)glucosamine acyltransferase, EC 2.3.1.191
   (R)-3-Hydroxytetradecanoyl-[acyl-carrier protein] + UDP-3-O-(3-hydroxytetradecanoyl)-D-glucosamine -> acyl carrier protein + H+ + UDP-2,3-bis(3-hydroxytetradecanoyl)glucosamine  (cytoplasm)
   Genes: HMPREF9538_RS19050

28. Lipid A disaccaride synthase, EC 2.4.1.182
   2,3-Bis(3-hydroxytetradecanoyl)-beta-D-glucosaminyl 1-phosphate + UDP-2,3-bis(3-hydroxytetradecanoyl)glucosamine -> H+ + Lipid A Disaccharide + UDP  (cytoplasm)
   Genes: HMPREF9538_RS19040

29. Tetraacyldisaccharide 4kinase, EC 2.7.1.130
   ATP + Lipid A Disaccharide -> ADP + H+ + 2,3,23-Tetrakis(beta-hydroxymyristoyl)-D-glucosaminyl-1,6-beta-D-glucosamine 1,4-bisphosphate  (cytoplasm)
   Genes: HMPREF9538_RS02695

30. UDP-sugar hydrolase, EC 3.6.1.45
   H2O + UDP-2,3-bis(3-hydroxytetradecanoyl)glucosamine -> 2 H+ + 2,3-Bis(3-hydroxytetradecanoyl)-beta-D-glucosaminyl 1-phosphate + UMP  (cytoplasm)
   Genes: HMPREF9538_RS22250